Fatty acid activation in Providencia alcalifaciens Dmel2
Subsystem of EMBL GEMs Providencia alcalifaciens Dmel2, a genome-scale metabolic model of Providencia alcalifaciens Dmel2. It holds 3 reactions and 2 genes.
The model file names no subsystems; reactions are grouped by the subsystem or pathway that their identifiers have in BiGG, VMH, KEGG or MetaCyc, so a group may be only a fragment of its pathway.

- ATP + CoA + Hexadecanoate (n-C16:0) → AMP + Palmitoyl-CoA (n-C16:0CoA) + Diphosphate in the cytosol. Fatty acid  CoA ligase  hexadecanoate (EC 6.2.1.3), encoded by WP_006661150.1 or WP_006661881.1.
- ATP + CoA + Hexadecenoate (n-C16:1) → AMP + Hexadecenoyl-CoA (n-C16:1CoA) + Diphosphate in the cytosol. Fatty acid  CoA ligase  hexadecenoate, encoded by WP_006661881.1.
- ATP + CoA + Octadecenoate (n-C18:1) → AMP + Octadecenoyl-CoA (n-C18:1CoA) + Diphosphate in the cytosol. Fatty acid  CoA ligase  octadecenoate, encoded by WP_006661881.1.